Gut microbiome atlas model msp_0555: Glycerolipid metabolism
Organism: [Subdoligranulum] sp. CAG:314 & CIM:MAG 76 (metagenomic species pangenome msp_0555)
11 reactions.
The model file names no subsystems; reactions are grouped by the subsystem or pathway that their identifiers have in BiGG, VMH, KEGG or MetaCyc, so a group may be only a fragment of its pathway.

1. Glycerol:NAD+ oxidoreductase, EC 1.1.1.1, 1.1.1.2, 1.1.1.21, 1.1.1.72
   NADH + H+ + D-Glyceraldehyde => NAD + Glycerol  (cytosol)

2. ATP:glycerol 3-phosphotransferase, EC 2.7.1.30
   ATP + Glycerol => ADP + Glycerol-3-phosphate  (cytosol)

3. acyl-CoA:sn-glycerol-3-phosphate 1-O-acyltransferase, EC 2.3.1.15
   Glycerol-3-phosphate + Acyl-CoA => CoA + 1-Acyl-sn-glycerol 3-phosphate  (cytosol)

4. 1-acylglycerol-3-phosphate O-acyltransferase, EC 2.3.1.51
   1-Acyl-sn-glycerol 3-phosphate + Acyl-CoA => CoA + 1,2-diacyl-sn-glycerol 3-phosphate  (cytosol)

5. Glycerol:NADP+ oxidoreductase, EC 1.1.1.1, 1.1.1.2, 1.1.1.21, 1.1.1.72
   NADPH + H+ + D-Glyceraldehyde => NADP + Glycerol  (cytosol)

6. ATP:1,2-diacylglycerol 3-phosphotransferase, EC 2.7.1.107
   ATP + 1,2-Diacyl-sn-glycerol => ADP + 1,2-diacyl-sn-glycerol 3-phosphate  (cytosol)

7. 1,2-Diacyl-sn-glycerol acylhydrolase, EC 3.1.1.3, 3.1.1.79
   H2O + 1,2-Diacyl-sn-glycerol => Carboxylic acid + H+ + Glyceride  (cytosol)

8. Glycerol-ester acylhydrolase, EC 3.1.1.23, 3.1.1.79
   H2O + Glyceride => Carboxylic acid + H+ + Glycerol  (cytosol)

9. UDPglucose:1,2-diacylglycerol 3-D-glucosyltransferase, EC 2.4.1.157
   UDP-glucose + 1,2-Diacyl-sn-glycerol <=> UDP + Glcbeta1->3acyl2Gro  (cytosol)

10. UDP-sulfoquinovose:diacylglycerol alpha-D-sulfoquinovosyltransferase, EC 2.4.1.-
   UDP-6-sulfoquinovose + 1,2-Diacyl-sn-glycerol <=> UDP + SQDG  (cytosol)

11. Digalactosyl-diacylglycerol galactohydrolase, EC 3.2.1.22
   H2O + DGDG => Galactose + MGDG  (cytosol)